Vitamins & Cofactor Biosynthesis in Staphylococcus aureus subsp. aureus N315
Subsystem of Staphylococcus aureus subsp. aureus N315 (4less/SysBioProject), a genome-scale metabolic model of Staphylococcus aureus subsp. aureus N315. It holds 6 reactions and 5 genes.

reaction | equation | compartment | EC | gene rule | PMID
[acyl-carrier-protein] phosphodiesterase | Acyl carrier protein + H2O => Apoprotein + H+ + Pantetheine 4'-phosphate | cytosol | 3.1.4.14 | SA_RS01205 | -
GTP cyclohydrolase I | GTP + H2O <=> 2-Amino-4-hydroxy-6-(erythro-1,2,3-trihydroxypropyl)dihydropteridine triphosphate + Formate + H+ | cytosol | 3.5.4.16 | SA_RS03895 | -
Heme O synthase | Farnesyl diphosphate + H2O + Protoheme => Heme O + Diphosphate | cytosol | 2.5.1.- | SA_RS05465 | -
5,10-methylenetetrahydrofolate reductase (NADH) | 2 H+ + 5,10-Methylenetetrahydrofolate + Nicotinamide adenine dinucleotide - reduced => 5-Methyltetrahydrofolate + Nicotinamide adenine dinucleotide | cytosol | 1.5.1.20 | - | -
Nicotinate-nucleotide adenylyltransferase | ATP + H+ + Nicotinate D-ribonucleotide => Deamino-NAD+ + Diphosphate | cytosol | 2.7.7.1, 2.7.7.18 | SA_RS08025 | -
Naphthoate synthase | O-Succinylbenzoyl-CoA <=> Coenzyme A + 1,4-Dihydroxy-2-naphthoate | cytosol | 4.1.3.36 | SA_RS05095 | -

Genes: SA_RS01205, SA_RS03895, SA_RS05465, SA_RS08025, SA_RS05095